One subsystem of AGORA 1.03 Bacillus pseudofirmus OF4, a genome-scale metabolic model of Bacillus pseudofirmus OF4: 12 reactions and 13 genes.

1. acyl-carrier protein synthase, EC 2.7.8.7
   apoprotein + CoA => acyl carrier protein + H+ + adenosine 3,5-bismonophosphate(4-)  (cytosol)
   Genes: g.1270.peg.196

2. ATP:Pantothenate 4-Phosphotransferase
   ATP + pantetheine <=> ADP + H+ + Pantetheine 4-phosphate  (cytosol)
   Genes: g.1270.peg.3198

3. Phosphopantetheine Adenylyltransferase (Ec 2.7.7.3)
   ATP + H+ + Pantetheine 4-phosphate => Dephospho-CoA + Diphosphate  (cytosol)
   Genes: 398511.4.peg.155

4. Dephospho Coenzyme A Kinase, EC 2.7.1.24
   ATP + Dephospho-CoA => ADP + CoA + H+  (cytosol)
   Genes: 398511.4.peg.651

5. 2 dehydropantoate formaldehyde lyase 3 methyl 2 oxobutanoate forming
   2-Dehydropantoate <=> 3-methyl-2-oxobutanoate + formaldehyde  (cytosol)
   Genes: g.1270.peg.508

6. 3-methyl-2-oxobutanoate hydroxymethyltransferase, EC 2.1.2.11
   3-methyl-2-oxobutanoate + H2O + 5,10-Methylenetetrahydrofolate => 2-Dehydropantoate + 5,6,7,8-Tetrahydrofolate  (cytosol)
   Genes: 398511.4.peg.3051

7. 2 dehydropantoate 2 reductase
   2-Dehydropantoate + H+ + NADPH <=> NADP+ + (R)-Pantoate  (cytosol)
   Genes: 398511.4.peg.145 or 398511.4.peg.3128

8. pantothenate synthase, EC 6.3.2.1
   beta-alanine + ATP + (R)-Pantoate => AMP + H+ + (R)-Pantothenate + Diphosphate  (cytosol)
   Genes: 398511.4.peg.3052

9. Pantothenate Kinase, EC 2.7.1.33
   ATP + (R)-Pantothenate => D-4-Phosphopantothenate + ADP + H+  (cytosol)
   Genes: 398511.4.peg.1619 or 398511.4.peg.398

10. Phosphopantothenate-Cysteine Ligase, EC 6.3.2, 6.3.2.5
   D-4-Phosphopantothenate + ATP + L-cysteine => N-((R)-4-Phosphopantothenoyl)-L-cysteine + AMP + H+ + Diphosphate  (cytosol)
   Genes: 398511.4.peg.89

11. Phosphopantothenoylcysteine Decarboxylase, EC 4.1.1.36
   N-((R)-4-Phosphopantothenoyl)-L-cysteine + H+ => CO2 + Pantetheine 4-phosphate  (cytosol)
   Genes: 398511.4.peg.89

12. (R)-4-Phosphopantothenate:L-Cysteine Ligase Ec:6.3.2.5
   D-4-Phosphopantothenate + CTP + L-cysteine => N-((R)-4-Phosphopantothenoyl)-L-cysteine + CMP + H+ + Diphosphate  (cytosol)
   Genes: g.1270.peg.4005

Subsystem: CoA synthesis